One subsystem of model_alt (HerbertYao/algal-pcFBA), a genome-scale metabolic model of Chlamydomonas reinhardtii: 4466 reactions (part 1 of 6).

reaction | equation | compartment | EC | gene rule | PMID
EX_protein_Cre06.g284700 | -> protein_Cre06.g284700 + 0.0569983 proteinWC | cytosol | - | - | -
EX_protein_Cre14.g628650 | protein_Cre14.g628650 + 0.0773747 proteinWC -> | cytosol | - | - | - Closed in the default model.
EX_protein_Cre16.g651050 | protein_Cre16.g651050 + 0.0154151 proteinWC -> | cytosol | - | - | - Closed in the default model.
EX_protein_Cre07.g319400 | protein_Cre07.g319400 + 0.0429587 proteinWC -> | cytosol | - | - | - Closed in the default model.
EX_protein_Cre07.g354450 | protein_Cre07.g354450 + 0.0514944 proteinWC -> | cytosol | - | - | - Closed in the default model.
EX_protein_Cre05.g239067 | protein_Cre05.g239067 + 0.0489712 proteinWC -> | cytosol | - | - | - Closed in the default model.
EX_protein_Cre05.g239850 | protein_Cre05.g239850 + 0.0900783 proteinWC -> | cytosol | - | - | - Closed in the default model.
EX_protein_Cre04.g217959 | protein_Cre04.g217959 + 0.0253199 proteinWC -> | cytosol | - | - | - Closed in the default model.
EX_protein_Cre07.g328500 | protein_Cre07.g328500 + 0.0775468 proteinWC -> | cytosol | - | - | - Closed in the default model.
EX_protein_Cre10.g449750 | protein_Cre10.g449750 + 2.3351 proteinWC -> | cytosol | - | - | - Closed in the default model.
EX_protein_Cre09.g404904 | protein_Cre09.g404904 + 0.0870432 proteinWC -> | cytosol | - | - | - Closed in the default model.
EX_protein_Cre09.g399200 | protein_Cre09.g399200 + 0.032162 proteinWC -> | cytosol | - | - | - Closed in the default model.
EX_protein_Cre10.g451950 | -> protein_Cre10.g451950 + 0.0577828 proteinWC | cytosol | - | - | -
EX_protein_Cre02.g143200 | -> protein_Cre02.g143200 + 0.121782 proteinWC | cytosol | - | - | -
EX_protein_Cre08.g368900 | -> protein_Cre08.g368900 + 0.0993981 proteinWC | cytosol | - | - | -
EX_protein_Cre03.g193800 | -> protein_Cre03.g193800 + 0.0555294 proteinWC | cytosol | - | - | -
EX_protein_Cre12.g528450 | -> protein_Cre12.g528450 + 0.0724725 proteinWC | cytosol | - | - | -
EX_protein_Cre06.g279150 | -> protein_Cre06.g279150 + 0.0602275 proteinWC | cytosol | - | - | -
EX_protein_Cre09.g390986 | -> protein_Cre09.g390986 + 0.069758 proteinWC | cytosol | - | - | -
EX_protein_Cre02.g076600 | -> protein_Cre02.g076600 + 0.0283186 proteinWC | cytosol | - | - | -
EX_protein_Cre17.g747297 | -> protein_Cre17.g747297 + 0.0191028 proteinWC | cytosol | - | - | -
EX_protein_Cre02.g097900 | -> protein_Cre02.g097900 + 0.0470442 proteinWC | cytosol | - | - | -
EX_protein_Cre02.g147302 | -> protein_Cre02.g147302 + 0.0445574 proteinWC | cytosol | - | - | -
EX_protein_Cre09.g387726 | -> protein_Cre09.g387726 + 0.0465011 proteinWC | cytosol | - | - | -
EX_protein_Cre03.g182800 | -> protein_Cre03.g182800 + 0.0473479 proteinWC | cytosol | - | - | -
EX_protein_Cre06.g294650 | -> protein_Cre06.g294650 + 0.046029 proteinWC | cytosol | - | - | -
EX_protein_Cre16.g650650 | -> protein_Cre16.g650650 + 0.0652733 proteinWC | cytosol | - | - | -
EX_protein_Cre01.g004300 | -> protein_Cre01.g004300 + 0.0648545 proteinWC | cytosol | - | - | -
EX_protein_Cre07.g321050 | -> protein_Cre07.g321050 + 0.0868815 proteinWC | cytosol | - | - | -
EX_protein_Cre08.g385400 | -> protein_Cre08.g385400 + 0.0502394 proteinWC | cytosol | - | - | -
EX_protein_Cre13.g576150 | -> protein_Cre13.g576150 + 0.0809343 proteinWC | cytosol | - | - | -
EX_protein_Cre08.g379700 | -> protein_Cre08.g379700 + 0.0549314 proteinWC | cytosol | - | - | -
EX_protein_Cre01.g034400 | -> protein_Cre01.g034400 + 0.0389119 proteinWC | cytosol | - | - | -
EX_protein_Cre08.g370650 | -> protein_Cre08.g370650 + 0.0357867 proteinWC | cytosol | - | - | -
EX_protein_Cre09.g401022 | -> protein_Cre09.g401022 + 0.0418255 proteinWC | cytosol | - | - | -
EX_protein_Cre07.g345300 | -> protein_Cre07.g345300 + 0.0524158 proteinWC | cytosol | - | - | -
EX_protein_Cre14.g621751 | -> protein_Cre14.g621751 + 0.0890464 proteinWC | cytosol | - | - | -
EX_protein_Cre16.g696000 | -> protein_Cre16.g696000 + 0.155926 proteinWC | cytosol | - | - | -
EX_protein_Cre03.g185300 | -> protein_Cre03.g185300 + 0.052705 proteinWC | cytosol | - | - | -
EX_protein_Cre12.g560200 | -> protein_Cre12.g560200 + 0.016592 proteinWC | cytosol | - | - | -
EX_protein_Cre08.g375500 | -> protein_Cre08.g375500 + 0.0776731 proteinWC | cytosol | - | - | -
EX_protein_Cre14.g630400 | -> protein_Cre14.g630400 + 0.0363839 proteinWC | cytosol | - | - | -
EX_protein_Cre06.g278163 | -> protein_Cre06.g278163 + 0.0489844 proteinWC | cytosol | - | - | -
EX_protein_Cre16.g694850 | -> protein_Cre16.g694850 + 0.0473227 proteinWC | cytosol | - | - | -
EX_protein_Cre12.g520350 | -> protein_Cre12.g520350 + 0.0592128 proteinWC | cytosol | - | - | -
EX_protein_Cre01.g036850 | -> protein_Cre01.g036850 + 0.0658725 proteinWC | cytosol | - | - | -
EX_protein_Cre16.g648350 | -> protein_Cre16.g648350 + 0.0868498 proteinWC | cytosol | - | - | -
EX_protein_Cre02.g144800 | -> protein_Cre02.g144800 + 0.0663276 proteinWC | cytosol | - | - | -
EX_protein_Cre13.g607000 | -> protein_Cre13.g607000 + 0.0588019 proteinWC | cytosol | - | - | -
EX_protein_Cre03.g146187 | -> protein_Cre03.g146187 + 0.0410571 proteinWC | cytosol | - | - | -
EX_protein_Cre01.g015000 | -> protein_Cre01.g015000 + 0.035947 proteinWC | cytosol | - | - | -
EX_protein_Cre17.g705700 | -> protein_Cre17.g705700 + 0.0763952 proteinWC | cytosol | - | - | -
EX_protein_Cre02.g105500 | -> protein_Cre02.g105500 + 0.0483596 proteinWC | cytosol | - | - | -
EX_protein_Cre08.g360350 | -> protein_Cre08.g360350 + 0.045661 proteinWC | cytosol | - | - | -
EX_protein_Cre03.g143887 | -> protein_Cre03.g143887 + 0.0651678 proteinWC | cytosol | - | - | -
EX_protein_Cre03.g146527 | -> protein_Cre03.g146527 + 0.0686923 proteinWC | cytosol | - | - | -
EX_protein_Cre09.g400550 | -> protein_Cre09.g400550 + 0.113362 proteinWC | cytosol | - | - | -
EX_protein_Cre11.g474800 | -> protein_Cre11.g474800 + 0.048254 proteinWC | cytosol | - | - | -
EX_protein_Cre03.g154550 | -> protein_Cre03.g154550 + 0.035925 proteinWC | cytosol | - | - | -
EX_protein_Cre09.g406200 | -> protein_Cre09.g406200 + 0.0612824 proteinWC | cytosol | - | - | -
EX_protein_Cre10.g429100 | -> protein_Cre10.g429100 + 0.0613508 proteinWC | cytosol | - | - | -
EX_protein_Cre01.g021251 | -> protein_Cre01.g021251 + 0.055656 proteinWC | cytosol | - | - | -
EX_protein_Cre12.g489700 | -> protein_Cre12.g489700 + 0.0403588 proteinWC | cytosol | - | - | -
EX_protein_Cre09.g416050 | -> protein_Cre09.g416050 + 0.0489888 proteinWC | cytosol | - | - | -
EX_protein_Cre17.g705850 | -> protein_Cre17.g705850 + 0.0490509 proteinWC | cytosol | - | - | -
EX_protein_Cre01.g019250 | -> protein_Cre01.g019250 + 0.0431486 proteinWC | cytosol | - | - | -
EX_protein_Cre17.g712100 | -> protein_Cre17.g712100 + 0.0454616 proteinWC | cytosol | - | - | -
EX_protein_Cre01.g031500 | -> protein_Cre01.g031500 + 0.0764413 proteinWC | cytosol | - | - | -
EX_protein_Cre10.g456750 | -> protein_Cre10.g456750 + 0.0248809 proteinWC | cytosol | - | - | -
EX_protein_Cre07.g322884 | -> protein_Cre07.g322884 + 0.0600168 proteinWC | cytosol | - | - | -
EX_protein_Cre13.g588150 | -> protein_Cre13.g588150 + 0.063495 proteinWC | cytosol | - | - | -
EX_protein_Cre06.g278202 | -> protein_Cre06.g278202 + 0.0313809 proteinWC | cytosol | - | - | -
EX_protein_Cre13.g567100 | -> protein_Cre13.g567100 + 0.0681477 proteinWC | cytosol | - | - | -
EX_protein_Cre02.g087700 | -> protein_Cre02.g087700 + 0.0356393 proteinWC | cytosol | - | - | -
EX_protein_Cre06.g285150 | -> protein_Cre06.g285150 + 0.0350871 proteinWC | cytosol | - | - | -
EX_protein_Cre06.g251500 | -> protein_Cre06.g251500 + 0.0351195 proteinWC | cytosol | - | - | -
EX_protein_Cre11.g467350 | -> protein_Cre11.g467350 + 0.073168 proteinWC | cytosol | - | - | -
EX_protein_Cre16.g675850 | -> protein_Cre16.g675850 + 0.100977 proteinWC | cytosol | - | - | -
EX_protein_Cre09.g413750 | -> protein_Cre09.g413750 + 0.0502696 proteinWC | cytosol | - | - | -
EX_protein_Cre12.g500150 | -> protein_Cre12.g500150 + 0.0578904 proteinWC | cytosol | - | - | -
EX_protein_Cre12.g496950 | -> protein_Cre12.g496950 + 0.220405 proteinWC | cytosol | - | - | -
EX_protein_Cre01.g000650 | -> protein_Cre01.g000650 + 0.0826175 proteinWC | cytosol | - | - | -
EX_protein_Cre09.g402515 | -> protein_Cre09.g402515 + 0.075704 proteinWC | cytosol | - | - | -
EX_protein_Cre02.g090150 | -> protein_Cre02.g090150 + 0.0235863 proteinWC | cytosol | - | - | -
EX_protein_Cre13.g582800 | -> protein_Cre13.g582800 + 0.0673588 proteinWC | cytosol | - | - | -
EX_protein_Cre13.g578750 | -> protein_Cre13.g578750 + 0.0467373 proteinWC | cytosol | - | - | -
EX_protein_Cre02.g097000 | -> protein_Cre02.g097000 + 0.0573976 proteinWC | cytosol | - | - | -
EX_protein_Cre01.g022650 | -> protein_Cre01.g022650 + 0.0434101 proteinWC | cytosol | - | - | -
EX_protein_Cre02.g103500 | -> protein_Cre02.g103500 + 0.0327574 proteinWC | cytosol | - | - | -
EX_protein_Cre02.g076800 | -> protein_Cre02.g076800 + 0.0478085 proteinWC | cytosol | - | - | -
EX_protein_Cre16.g659200 | -> protein_Cre16.g659200 + 0.0695813 proteinWC | cytosol | - | - | -
EX_protein_Cre01.g006100 | -> protein_Cre01.g006100 + 0.0137573 proteinWC | cytosol | - | - | -
EX_protein_Cre06.g291650 | -> protein_Cre06.g291650 + 0.0121649 proteinWC | cytosol | - | - | -
EX_protein_Cre12.g487900 | -> protein_Cre12.g487900 + 0.0106918 proteinWC | cytosol | - | - | -
EX_protein_Cre01.g011100 | -> protein_Cre01.g011100 + 0.085846 proteinWC | cytosol | - | - | -
EX_protein_Cre16.g679669 | -> protein_Cre16.g679669 + 0.0340426 proteinWC | cytosol | - | - | -
EX_protein_Cre12.g503650 | -> protein_Cre12.g503650 + 0.0334254 proteinWC | cytosol | - | - | -
EX_protein_Cre16.g657300 | -> protein_Cre16.g657300 + 0.0318735 proteinWC | cytosol | - | - | -
EX_protein_Cre12.g546050 | -> protein_Cre12.g546050 + 0.0494755 proteinWC | cytosol | - | - | -
EX_protein_Cre01.g050950 | -> protein_Cre01.g050950 + 0.0555703 proteinWC | cytosol | - | - | -
EX_protein_Cre12.g490350 | -> protein_Cre12.g490350 + 0.0744667 proteinWC | cytosol | - | - | -
EX_protein_Cre02.g092350 | -> protein_Cre02.g092350 + 0.0560085 proteinWC | cytosol | - | - | -
EX_protein_Cre12.g503550 | -> protein_Cre12.g503550 + 0.0222379 proteinWC | cytosol | - | - | -
EX_protein_Cre14.g625450 | -> protein_Cre14.g625450 + 0.0301217 proteinWC | cytosol | - | - | -
EX_protein_Cre17.g734644 | -> protein_Cre17.g734644 + 0.0558288 proteinWC | cytosol | - | - | -
EX_protein_Cre10.g442200 | -> protein_Cre10.g442200 + 0.0496685 proteinWC | cytosol | - | - | -
EX_protein_Cre12.g518650 | -> protein_Cre12.g518650 + 0.0415025 proteinWC | cytosol | - | - | -
EX_protein_Cre12.g557900 | -> protein_Cre12.g557900 + 0.0248091 proteinWC | cytosol | - | - | -
EX_protein_Cre12.g557950 | -> protein_Cre12.g557950 + 0.0342378 proteinWC | cytosol | - | - | -
EX_protein_Cre02.g145050 | -> protein_Cre02.g145050 + 0.0378451 proteinWC | cytosol | - | - | -
EX_protein_Cre07.g356350 | -> protein_Cre07.g356350 + 0.0787636 proteinWC | cytosol | - | - | -
EX_protein_Cre03.g207700 | -> protein_Cre03.g207700 + 0.0404637 proteinWC | cytosol | - | - | -
EX_protein_Cre12.g484200 | -> protein_Cre12.g484200 + 0.0373476 proteinWC | cytosol | - | - | -
EX_protein_Cre12.g511700 | -> protein_Cre12.g511700 + 0.0445741 proteinWC | cytosol | - | - | -
EX_protein_Cre06.g283750 | -> protein_Cre06.g283750 + 0.0393207 proteinWC | cytosol | - | - | -
EX_protein_Cre09.g414000 | -> protein_Cre09.g414000 + 0.0327364 proteinWC | cytosol | - | - | -
EX_protein_Cre08.g381800 | -> protein_Cre08.g381800 + 0.0223686 proteinWC | cytosol | - | - | -
EX_protein_Cre11.g467544 | -> protein_Cre11.g467544 + 0.0277212 proteinWC | cytosol | - | - | -
EX_protein_Cre08.g372950 | -> protein_Cre08.g372950 + 0.0516645 proteinWC | cytosol | - | - | -
EX_protein_Cre16.g663950 | -> protein_Cre16.g663950 + 0.0396448 proteinWC | cytosol | - | - | -
EX_protein_Cre03.g175250 | -> protein_Cre03.g175250 + 0.0520006 proteinWC | cytosol | - | - | -
EX_protein_Cre01.g013801 | -> protein_Cre01.g013801 + 0.0504802 proteinWC | cytosol | - | - | -
EX_protein_Cre09.g393400 | -> protein_Cre09.g393400 + 0.036767 proteinWC | cytosol | - | - | -
EX_protein_Cre01.g047600 | -> protein_Cre01.g047600 + 0.0263374 proteinWC | cytosol | - | - | -
EX_protein_Cre03.g172000 | -> protein_Cre03.g172000 + 0.0330978 proteinWC | cytosol | - | - | -
EX_protein_Cre03.g213313 | -> protein_Cre03.g213313 + 0.0325188 proteinWC | cytosol | - | - | -
EX_protein_Cre04.g228150 | -> protein_Cre04.g228150 + 0.0740299 proteinWC | cytosol | - | - | -
EX_protein_Cre07.g318500 | -> protein_Cre07.g318500 + 0.071984 proteinWC | cytosol | - | - | -
EX_protein_Cre07.g319600 | -> protein_Cre07.g319600 + 0.079867 proteinWC | cytosol | - | - | -
EX_protein_Cre07.g320550 | -> protein_Cre07.g320550 + 0.056306 proteinWC | cytosol | - | - | -
EX_protein_Cre17.g722150 | -> protein_Cre17.g722150 + 0.059943 proteinWC | cytosol | - | - | -
EX_protein_Cre13.g574800 | -> protein_Cre13.g574800 + 0.0191982 proteinWC | cytosol | - | - | -
EX_protein_Cre13.g586550 | -> protein_Cre13.g586550 + 0.0154409 proteinWC | cytosol | - | - | -
EX_protein_Cre16.g659250 | -> protein_Cre16.g659250 + 0.0123966 proteinWC | cytosol | - | - | -
EX_protein_Cre16.g659300 | -> protein_Cre16.g659300 + 0.01235 proteinWC | cytosol | - | - | -
EX_protein_Cre16.g659350 | -> protein_Cre16.g659350 + 0.0149961 proteinWC | cytosol | - | - | -
EX_protein_Cre03.g208050 | -> protein_Cre03.g208050 + 0.0217132 proteinWC | cytosol | - | - | -
EX_protein_Cre14.g615050 | -> protein_Cre14.g615050 + 0.035013 proteinWC | cytosol | - | - | -
EX_protein_Cre01.g037350 | -> protein_Cre01.g037350 + 0.0552599 proteinWC | cytosol | - | - | -
EX_protein_Cre16.g683350 | -> protein_Cre16.g683350 + 0.0583694 proteinWC | cytosol | - | - | -
EX_protein_Cre06.g277200 | -> protein_Cre06.g277200 + 0.110148 proteinWC | cytosol | - | - | -
EX_protein_Cre04.g216950 | -> protein_Cre04.g216950 + 0.0388824 proteinWC | cytosol | - | - | -
EX_protein_Cre07.g335300 | -> protein_Cre07.g335300 + 0.0486325 proteinWC | cytosol | - | - | -
EX_protein_Cre10.g438050 | -> protein_Cre10.g438050 + 0.0583102 proteinWC | cytosol | - | - | -
EX_protein_Cre11.g467723 | -> protein_Cre11.g467723 + 0.0485097 proteinWC | cytosol | - | - | -
EX_protein_Cre06.g294950 | -> protein_Cre06.g294950 + 0.0392191 proteinWC | cytosol | - | - | -
EX_protein_Cre17.g733650 | -> protein_Cre17.g733650 + 0.0435475 proteinWC | cytosol | - | - | -
EX_protein_Cre06.g261150 | -> protein_Cre06.g261150 + 0.0466042 proteinWC | cytosol | - | - | -
EX_protein_Cre09.g406000 | -> protein_Cre09.g406000 + 0.0395873 proteinWC | cytosol | - | - | -
EX_protein_Cre12.g508852 | -> protein_Cre12.g508852 + 0.0508504 proteinWC | cytosol | - | - | -
EX_protein_Cre06.g296400 | -> protein_Cre06.g296400 + 0.0453478 proteinWC | cytosol | - | - | -
EX_protein_Cre02.g091850 | -> protein_Cre02.g091850 + 0.0376632 proteinWC | cytosol | - | - | -
EX_protein_Cre16.g695050 | -> protein_Cre16.g695050 + 0.0764881 proteinWC | cytosol | - | - | -
EX_protein_Cre03.g190850 | -> protein_Cre03.g190850 + 0.0299969 proteinWC | cytosol | - | - | -
EX_protein_Cre10.g463150 | -> protein_Cre10.g463150 + 0.0374004 proteinWC | cytosol | - | - | -
EX_protein_Cre12.g534350 | -> protein_Cre12.g534350 + 0.0347731 proteinWC | cytosol | - | - | -
EX_protein_Cre07.g352450 | -> protein_Cre07.g352450 + 0.0350926 proteinWC | cytosol | - | - | -
EX_protein_Cre01.g055453 | -> protein_Cre01.g055453 + 0.0528628 proteinWC | cytosol | - | - | -
EX_protein_Cre09.g386758 | -> protein_Cre09.g386758 + 0.0740137 proteinWC | cytosol | - | - | -
EX_protein_Cre17.g746997 | -> protein_Cre17.g746997 + 0.102163 proteinWC | cytosol | - | - | -
EX_protein_Cre09.g398252 | -> protein_Cre09.g398252 + 0.0356384 proteinWC | cytosol | - | - | -
EX_protein_Cre08.g381702 | -> protein_Cre08.g381702 + 0.0690623 proteinWC | cytosol | - | - | -
EX_protein_Cre03.g183700 | -> protein_Cre03.g183700 + 0.366822 proteinWC | cytosol | - | - | -
EX_protein_Cre03.g185000 | -> protein_Cre03.g185000 + 0.304939 proteinWC | cytosol | - | - | -
EX_protein_Cre03.g185350 | -> protein_Cre03.g185350 + 0.317894 proteinWC | cytosol | - | - | -
EX_protein_Cre03.g198200 | -> protein_Cre03.g198200 + 0.375391 proteinWC | cytosol | - | - | -
EX_protein_Cre04.g214650 | -> protein_Cre04.g214650 + 0.325995 proteinWC | cytosol | - | - | -
EX_protein_Cre06.g302050 | -> protein_Cre06.g302050 + 0.331859 proteinWC | cytosol | - | - | -
EX_protein_Cre13.g574900 | -> protein_Cre13.g574900 + 0.391051 proteinWC | cytosol | - | - | -
EX_protein_Cre04.g223050 | -> protein_Cre04.g223050 + 0.0421438 proteinWC | cytosol | - | - | -
EX_protein_Cre04.g223100 | -> protein_Cre04.g223100 + 0.0416001 proteinWC | cytosol | - | - | -
EX_protein_Cre09.g405750 | -> protein_Cre09.g405750 + 0.0357647 proteinWC | cytosol | - | - | -
EX_protein_Cre13.g607350 | -> protein_Cre13.g607350 + 0.0429555 proteinWC | cytosol | - | - | -
EX_protein_Cre05.g248400 | -> protein_Cre05.g248400 + 0.0276681 proteinWC | cytosol | - | - | -
EX_protein_Cre05.g248450 | -> protein_Cre05.g248450 + 0.0276521 proteinWC | cytosol | - | - | -
EX_protein_Cre09.g415850 | -> protein_Cre09.g415850 + 0.0326704 proteinWC | cytosol | - | - | -
EX_protein_Cre12.g516450 | -> protein_Cre12.g516450 + 0.0242759 proteinWC | cytosol | - | - | -
EX_protein_Cre01.g006950 | -> protein_Cre01.g006950 + 0.0420337 proteinWC | cytosol | - | - | -
EX_protein_Cre02.g093450 | -> protein_Cre02.g093450 + 0.0391113 proteinWC | cytosol | - | - | -
EX_protein_Cre01.g010900 | -> protein_Cre01.g010900 + 0.0402772 proteinWC | cytosol | - | - | -
EX_protein_Cre09.g415700 | -> protein_Cre09.g415700 + 0.0334369 proteinWC | cytosol | - | - | -
EX_protein_Cre12.g485050 | -> protein_Cre12.g485050 + 0.0278956 proteinWC | cytosol | - | - | -
EX_protein_Cre09.g410700 | -> protein_Cre09.g410700 + 0.0448208 proteinWC | cytosol | - | - | -
EX_protein_Cre06.g268750 | -> protein_Cre06.g268750 + 0.0698374 proteinWC | cytosol | - | - | -
EX_protein_Cre03.g171950 | -> protein_Cre03.g171950 + 0.131102 proteinWC | cytosol | - | - | -
EX_protein_Cre11.g476325 | -> protein_Cre11.g476325 + 0.102257 proteinWC | cytosol | - | - | -
EX_protein_Cre16.g673852 | -> protein_Cre16.g673852 + 0.108833 proteinWC | cytosol | - | - | -
EX_protein_Cre10.g424750 | -> protein_Cre10.g424750 + 0.0966213 proteinWC | cytosol | - | - | -
EX_protein_Cre17.g734548 | -> protein_Cre17.g734548 + 0.104379 proteinWC | cytosol | - | - | -
EX_protein_Cre12.g554800 | -> protein_Cre12.g554800 + 0.0418644 proteinWC | cytosol | - | - | -
EX_protein_ChreCp049 | -> protein_ChreCp049 + 0.0525068 proteinWC | cytosol | - | - | -
EX_protein_Cre02.g120100 | -> protein_Cre02.g120100 + 0.020606 proteinWC | cytosol | - | - | -
EX_protein_Cre02.g120150 | -> protein_Cre02.g120150 + 0.020633 proteinWC | cytosol | - | - | -
EX_protein_Cre03.g185550 | -> protein_Cre03.g185550 + 0.0414164 proteinWC | cytosol | - | - | -
EX_protein_Cre12.g556600 | -> protein_Cre12.g556600 + 0.0530288 proteinWC | cytosol | - | - | -
EX_protein_Cre06.g257950 | -> protein_Cre06.g257950 + 0.0477051 proteinWC | cytosol | - | - | -
EX_protein_Cre01.g022500 | -> protein_Cre01.g022500 + 0.0819363 proteinWC | cytosol | - | - | -
EX_protein_Cre06.g251400 | -> protein_Cre06.g251400 + 0.0675441 proteinWC | cytosol | - | - | -
EX_protein_Cre14.g629700 | -> protein_Cre14.g629700 + 0.0676271 proteinWC | cytosol | - | - | -
EX_protein_Cre14.g629750 | -> protein_Cre14.g629750 + 0.056855 proteinWC | cytosol | - | - | -
EX_protein_Cre09.g388060 | -> protein_Cre09.g388060 + 0.0930856 proteinWC | cytosol | - | - | -
EX_protein_Cre02.g112850 | -> protein_Cre02.g112850 + 0.0468498 proteinWC | cytosol | - | - | -
EX_protein_Cre04.g215050 | -> protein_Cre04.g215050 + 0.0325692 proteinWC | cytosol | - | - | -
EX_protein_Cre17.g731700 | -> protein_Cre17.g731700 + 0.115294 proteinWC | cytosol | - | - | -
EX_protein_Cre04.g215000 | -> protein_Cre04.g215000 + 0.0433632 proteinWC | cytosol | - | - | -
EX_protein_Cre14.g626700 | -> protein_Cre14.g626700 + 0.0132218 proteinWC | cytosol | - | - | -
EX_protein_Cre08.g358538 | -> protein_Cre08.g358538 + 0.0638285 proteinWC | cytosol | - | - | -
EX_protein_Cre06.g267600 | -> protein_Cre06.g267600 + 0.0628205 proteinWC | cytosol | - | - | -
EX_protein_Cre07.g314150 | -> protein_Cre07.g314150 + 0.0633691 proteinWC | cytosol | - | - | -
EX_protein_Cre12.g509650 | -> protein_Cre12.g509650 + 0.0627958 proteinWC | cytosol | - | - | -
EX_protein_Cre19.g750247 | -> protein_Cre19.g750247 + 0.0378284 proteinWC | cytosol | - | - | -
EX_protein_Cre09.g407200 | -> protein_Cre09.g407200 + 0.0673175 proteinWC | cytosol | - | - | -
EX_protein_Cre16.g651900 | -> protein_Cre16.g651900 + 0.121225 proteinWC | cytosol | - | - | -
EX_protein_Cre16.g651923 | -> protein_Cre16.g651923 + 0.0668701 proteinWC | cytosol | - | - | -
EX_protein_Cre02.g082550 | -> protein_Cre02.g082550 + 0.0809042 proteinWC | cytosol | - | - | -
EX_protein_Cre01.g027550 | -> protein_Cre01.g027550 + 0.0417142 proteinWC | cytosol | - | - | -
EX_protein_Cre02.g142266 | -> protein_Cre02.g142266 + 0.0716806 proteinWC | cytosol | - | - | -
EX_protein_Cre08.g373100 | -> protein_Cre08.g373100 + 0.0634233 proteinWC | cytosol | - | - | -
EX_protein_Cre16.g678437 | -> protein_Cre16.g678437 + 0.0674788 proteinWC | cytosol | - | - | -
EX_protein_Cre02.g095092 | -> protein_Cre02.g095092 + 0.0434981 proteinWC | cytosol | - | - | -
EX_protein_Cre16.g670950 | -> protein_Cre16.g670950 + 0.0172485 proteinWC | cytosol | - | - | -
EX_protein_Cre12.g554953 | -> protein_Cre12.g554953 + 0.0286671 proteinWC | cytosol | - | - | -
EX_protein_Cre16.g687950 | -> protein_Cre16.g687950 + 0.0370568 proteinWC | cytosol | - | - | -
EX_protein_Cre02.g094300 | -> protein_Cre02.g094300 + 0.0596778 proteinWC | cytosol | - | - | -
EX_protein_Cre13.g607050 | -> protein_Cre13.g607050 + 0.0359805 proteinWC | cytosol | - | - | -
EX_protein_Cre03.g144627 | -> protein_Cre03.g144627 + 0.0506996 proteinWC | cytosol | - | - | -
EX_protein_Cre03.g172850 | -> protein_Cre03.g172850 + 0.0417955 proteinWC | cytosol | - | - | -
EX_protein_Cre08.g367600 | -> protein_Cre08.g367600 + 0.0347406 proteinWC | cytosol | - | - | -
EX_protein_Cre16.g664250 | -> protein_Cre16.g664250 + 0.0406347 proteinWC | cytosol | - | - | -
EX_protein_Cre16.g685550 | -> protein_Cre16.g685550 + 0.037901 proteinWC | cytosol | - | - | -
EX_protein_Cre07.g319320 | -> protein_Cre07.g319320 + 0.0445713 proteinWC | cytosol | - | - | -
EX_protein_Cre16.g669550 | -> protein_Cre16.g669550 + 0.0756217 proteinWC | cytosol | - | - | -
EX_protein_Cre03.g163950 | -> protein_Cre03.g163950 + 0.0436231 proteinWC | cytosol | - | - | -
EX_protein_Cre03.g174400 | -> protein_Cre03.g174400 + 0.0288923 proteinWC | cytosol | - | - | -
EX_protein_Cre01.g066552 | -> protein_Cre01.g066552 + 0.0182321 proteinWC | cytosol | - | - | -
EX_protein_Cre05.g243050 | -> protein_Cre05.g243050 + 0.0199062 proteinWC | cytosol | - | - | -
EX_protein_Cre10.g446100 | -> protein_Cre10.g446100 + 0.0166803 proteinWC | cytosol | - | - | -
EX_protein_Cre01.g069472 | -> protein_Cre01.g069472 + 0.0671361 proteinWC | cytosol | - | - | -
EX_protein_Cre03.g169850 | -> protein_Cre03.g169850 + 0.0934543 proteinWC | cytosol | - | - | -
EX_protein_Cre10.g466750 | -> protein_Cre10.g466750 + 0.0420795 proteinWC | cytosol | - | - | -
EX_protein_Cre17.g713850 | -> protein_Cre17.g713850 + 0.0492537 proteinWC | cytosol | - | - | -
EX_protein_Cre11.g467688 | -> protein_Cre11.g467688 + 0.165667 proteinWC | cytosol | - | - | -
EX_protein_Cre07.g340850 | -> protein_Cre07.g340850 + 0.0681864 proteinWC | cytosol | - | - | -
EX_protein_Cre07.g354400 | -> protein_Cre07.g354400 + 0.0669303 proteinWC | cytosol | - | - | -
EX_protein_Cre09.g389250 | -> protein_Cre09.g389250 + 0.0487886 proteinWC | cytosol | - | - | -
EX_protein_Cre01.g039350 | -> protein_Cre01.g039350 + 0.0703567 proteinWC | cytosol | - | - | -
EX_protein_Cre01.g048950 | -> protein_Cre01.g048950 + 0.0550912 proteinWC | cytosol | - | - | -
EX_protein_Cre04.g217934 | -> protein_Cre04.g217934 + 0.0251132 proteinWC | cytosol | - | - | -
EX_protein_Cre08.g358900 | -> protein_Cre08.g358900 + 0.02645 proteinWC | cytosol | - | - | -
EX_protein_Cre17.g708100 | -> protein_Cre17.g708100 + 0.024854 proteinWC | cytosol | - | - | -
EX_protein_Cre14.g614300 | -> protein_Cre14.g614300 + 0.0535991 proteinWC | cytosol | - | - | -
EX_protein_Cre02.g092900 | -> protein_Cre02.g092900 + 0.0593022 proteinWC | cytosol | - | - | -
EX_protein_Cre13.g577100 | -> protein_Cre13.g577100 + 0.0124153 proteinWC | cytosol | - | - | -
EX_protein_Cre08.g359350 | -> protein_Cre08.g359350 + 0.0561575 proteinWC | cytosol | - | - | -
EX_protein_Cre08.g373050 | -> protein_Cre08.g373050 + 0.287678 proteinWC | cytosol | - | - | -
EX_protein_Cre12.g484000 | -> protein_Cre12.g484000 + 0.0491676 proteinWC | cytosol | - | - | -
EX_protein_Cre12.g519100 | -> protein_Cre12.g519100 + 0.0540629 proteinWC | cytosol | - | - | -
EX_protein_Cre17.g715250 | -> protein_Cre17.g715250 + 0.0235601 proteinWC | cytosol | - | - | -
EX_protein_Cre02.g088250 | -> protein_Cre02.g088250 + 0.0670773 proteinWC | cytosol | - | - | -
EX_protein_Cre14.g621650 | -> protein_Cre14.g621650 + 0.0365681 proteinWC | cytosol | - | - | -
EX_protein_Cre03.g183850 | -> protein_Cre03.g183850 + 0.0341702 proteinWC | cytosol | - | - | -
EX_protein_Cre06.g306350 | -> protein_Cre06.g306350 + 0.0197065 proteinWC | cytosol | - | - | -
EX_protein_Cre07.g334800 | -> protein_Cre07.g334800 + 0.0140378 proteinWC | cytosol | - | - | -
EX_protein_Cre14.g630883 | -> protein_Cre14.g630883 + 0.0522751 proteinWC | cytosol | - | - | -
EX_protein_Cre16.g658400 | -> protein_Cre16.g658400 + 0.0132479 proteinWC | cytosol | - | - | -
EX_protein_Cre17.g700950 | -> protein_Cre17.g700950 + 0.0144228 proteinWC | cytosol | - | - | -
EX_protein_Cre17.g701700 | -> protein_Cre17.g701700 + 0.0446789 proteinWC | cytosol | - | - | -
EX_protein_Cre01.g035350 | -> protein_Cre01.g035350 + 0.0362992 proteinWC | cytosol | - | - | -
EX_protein_Cre06.g256750 | -> protein_Cre06.g256750 + 0.0433532 proteinWC | cytosol | - | - | -
EX_protein_Cre09.g388900 | -> protein_Cre09.g388900 + 0.0548904 proteinWC | cytosol | - | - | -
EX_protein_Cre06.g308100 | -> protein_Cre06.g308100 + 0.038847 proteinWC | cytosol | - | - | -
EX_protein_Cre17.g723650 | -> protein_Cre17.g723650 + 0.0473238 proteinWC | cytosol | - | - | -
EX_protein_Cre02.g146050 | -> protein_Cre02.g146050 + 0.0488309 proteinWC | cytosol | - | - | -
EX_protein_Cre06.g299800 | -> protein_Cre06.g299800 + 0.0829177 proteinWC | cytosol | - | - | -
EX_protein_Cre05.g232002 | -> protein_Cre05.g232002 + 0.0741372 proteinWC | cytosol | - | - | -
EX_protein_Cre16.g687350 | -> protein_Cre16.g687350 + 0.06753 proteinWC | cytosol | - | - | -
EX_protein_Cre16.g689050 | -> protein_Cre16.g689050 + 0.0783555 proteinWC | cytosol | - | - | -
EX_protein_Cre16.g695100 | -> protein_Cre16.g695100 + 0.0515473 proteinWC | cytosol | - | - | -
EX_protein_Cre03.g182050 | -> protein_Cre03.g182050 + 0.0722008 proteinWC | cytosol | - | - | -
EX_protein_Cre03.g211745 | -> protein_Cre03.g211745 + 0.0629099 proteinWC | cytosol | - | - | -
EX_protein_Cre12.g500715 | -> protein_Cre12.g500715 + 0.125347 proteinWC | cytosol | - | - | -
EX_protein_Cre12.g507400 | -> protein_Cre12.g507400 + 0.0765246 proteinWC | cytosol | - | - | -
EX_protein_Cre13.g566650 | -> protein_Cre13.g566650 + 0.0731791 proteinWC | cytosol | - | - | -
EX_protein_Cre13.g586000 | -> protein_Cre13.g586000 + 0.0447012 proteinWC | cytosol | - | - | -
EX_protein_Cre03.g153900 | -> protein_Cre03.g153900 + 0.0598678 proteinWC | cytosol | - | - | -
EX_protein_Cre04.g217945 | -> protein_Cre04.g217945 + 0.0477291 proteinWC | cytosol | - | - | -
EX_protein_Cre02.g097450 | -> protein_Cre02.g097450 + 0.0122002 proteinWC | cytosol | - | - | -
EX_protein_Cre03.g176800 | -> protein_Cre03.g176800 + 0.0597006 proteinWC | cytosol | - | - | -
EX_protein_Cre05.g239100 | -> protein_Cre05.g239100 + 0.083524 proteinWC | cytosol | - | - | -
EX_protein_Cre13.g576400 | -> protein_Cre13.g576400 + 0.044813 proteinWC | cytosol | - | - | -
EX_protein_Cre03.g181400 | -> protein_Cre03.g181400 + 0.103792 proteinWC | cytosol | - | - | -
EX_protein_Cre14.g620300 | -> protein_Cre14.g620300 + 0.0250066 proteinWC | cytosol | - | - | -
EX_protein_Cre17.g715900 | -> protein_Cre17.g715900 + 0.0582448 proteinWC | cytosol | - | - | -
EX_protein_Cre10.g428550 | -> protein_Cre10.g428550 + 0.0663093 proteinWC | cytosol | - | - | -
EX_protein_Cre03.g184400 | -> protein_Cre03.g184400 + 0.0153303 proteinWC | cytosol | - | - | -
EX_protein_Cre09.g393913 | -> protein_Cre09.g393913 + 0.0632869 proteinWC | cytosol | - | - | -
EX_protein_Cre06.g275050 | -> protein_Cre06.g275050 + 0.0413684 proteinWC | cytosol | - | - | -
EX_protein_Cre12.g531150 | -> protein_Cre12.g531150 + 0.0977428 proteinWC | cytosol | - | - | -
EX_protein_Cre02.g147650 | -> protein_Cre02.g147650 + 0.0468103 proteinWC | cytosol | - | - | -
EX_protein_Cre03.g144707 | -> protein_Cre03.g144707 + 0.0749092 proteinWC | cytosol | - | - | -
EX_protein_Cre14.g626900 | -> protein_Cre14.g626900 + 0.0276342 proteinWC | cytosol | - | - | -
EX_protein_Cre04.g216350 | -> protein_Cre04.g216350 + 0.0347322 proteinWC | cytosol | - | - | -
EX_protein_Cre06.g276050 | -> protein_Cre06.g276050 + 0.0718727 proteinWC | cytosol | - | - | -
EX_protein_Cre01.g045640 | -> protein_Cre01.g045640 + 0.0485433 proteinWC | cytosol | - | - | -
EX_protein_Cre01.g032700 | -> protein_Cre01.g032700 + 0.0407732 proteinWC | cytosol | - | - | -
EX_protein_Cre02.g117500 | -> protein_Cre02.g117500 + 0.0672205 proteinWC | cytosol | - | - | -
EX_protein_Cre07.g338451 | -> protein_Cre07.g338451 + 0.0422908 proteinWC | cytosol | - | - | -
EX_protein_Cre17.g699600 | -> protein_Cre17.g699600 + 0.0369834 proteinWC | cytosol | - | - | -
EX_protein_Cre12.g510650 | -> protein_Cre12.g510650 + 0.0444138 proteinWC | cytosol | - | - | -
EX_protein_Cre16.g652150 | -> protein_Cre16.g652150 + 0.107962 proteinWC | cytosol | - | - | -
EX_protein_Cre16.g672800 | -> protein_Cre16.g672800 + 0.039535 proteinWC | cytosol | - | - | -
EX_protein_Cre16.g691888 | -> protein_Cre16.g691888 + 0.0752759 proteinWC | cytosol | - | - | -
EX_protein_Cre04.g214502 | -> protein_Cre04.g214502 + 0.0388912 proteinWC | cytosol | - | - | -
EX_protein_Cre01.g026250 | -> protein_Cre01.g026250 + 0.070254 proteinWC | cytosol | - | - | -
EX_protein_Cre16.g666334 | -> protein_Cre16.g666334 + 0.124205 proteinWC | cytosol | - | - | -
EX_protein_Cre02.g107600 | -> protein_Cre02.g107600 + 0.0400702 proteinWC | cytosol | - | - | -
EX_protein_Cre17.g732300 | -> protein_Cre17.g732300 + 0.0548463 proteinWC | cytosol | - | - | -
EX_protein_Cre06.g278252 | -> protein_Cre06.g278252 + 0.121924 proteinWC | cytosol | - | - | -
EX_protein_Cre10.g422450 | -> protein_Cre10.g422450 + 0.0587667 proteinWC | cytosol | - | - | -
EX_protein_Cre02.g117200 | -> protein_Cre02.g117200 + 0.0668886 proteinWC | cytosol | - | - | -
EX_protein_Cre02.g117250 | -> protein_Cre02.g117250 + 0.0574387 proteinWC | cytosol | - | - | -
EX_protein_Cre02.g119700 | -> protein_Cre02.g119700 + 0.0681511 proteinWC | cytosol | - | - | -
EX_protein_Cre08.g379450 | -> protein_Cre08.g379450 + 0.156193 proteinWC | cytosol | - | - | -
EX_protein_Cre12.g488000 | -> protein_Cre12.g488000 + 0.0683414 proteinWC | cytosol | - | - | -
EX_protein_Cre12.g488050 | -> protein_Cre12.g488050 + 0.113035 proteinWC | cytosol | - | - | -
EX_protein_Cre12.g507051 | -> protein_Cre12.g507051 + 0.152227 proteinWC | cytosol | - | - | -
EX_protein_Cre03.g194700 | -> protein_Cre03.g194700 + 0.13488 proteinWC | cytosol | - | - | -
EX_protein_Cre02.g105150 | -> protein_Cre02.g105150 + 0.0717678 proteinWC | cytosol | - | - | -
EX_protein_Cre02.g113200 | -> protein_Cre02.g113200 + 0.0544628 proteinWC | cytosol | - | - | -
EX_protein_Cre03.g146627 | -> protein_Cre03.g146627 + 0.0579538 proteinWC | cytosol | - | - | -
EX_protein_Cre03.g207250 | -> protein_Cre03.g207250 + 0.0607628 proteinWC | cytosol | - | - | -
EX_protein_Cre06.g262100 | -> protein_Cre06.g262100 + 0.0520001 proteinWC | cytosol | - | - | -
EX_protein_Cre09.g396252 | -> protein_Cre09.g396252 + 0.0546144 proteinWC | cytosol | - | - | -
EX_protein_Cre14.g614900 | -> protein_Cre14.g614900 + 0.0892572 proteinWC | cytosol | - | - | -
EX_protein_Cre12.g514050 | -> protein_Cre12.g514050 + 0.17486 proteinWC | cytosol | - | - | -
EX_protein_Cre07.g313700 | -> protein_Cre07.g313700 + 0.0605967 proteinWC | cytosol | - | - | -
EX_protein_Cre11.g467547 | -> protein_Cre11.g467547 + 0.0829097 proteinWC | cytosol | - | - | -
EX_protein_Cre05.g234638 | -> protein_Cre05.g234638 + 0.0657144 proteinWC | cytosol | - | - | -
EX_protein_Cre05.g232150 | -> protein_Cre05.g232150 + 0.0487475 proteinWC | cytosol | - | - | -
EX_protein_Cre09.g388800 | -> protein_Cre09.g388800 + 0.0485327 proteinWC | cytosol | - | - | -
EX_protein_Cre02.g077100 | -> protein_Cre02.g077100 + 0.0539957 proteinWC | cytosol | - | - | -
EX_protein_Cre17.g708800 | -> protein_Cre17.g708800 + 0.0528695 proteinWC | cytosol | - | - | -
EX_protein_Cre12.g530600 | -> protein_Cre12.g530600 + 0.0414075 proteinWC | cytosol | - | - | -
EX_protein_Cre12.g530650 | -> protein_Cre12.g530650 + 0.0413133 proteinWC | cytosol | - | - | -
EX_protein_Cre13.g592200 | -> protein_Cre13.g592200 + 0.241683 proteinWC | cytosol | - | - | -
EX_protein_Cre12.g517150 | -> protein_Cre12.g517150 + 0.0463546 proteinWC | cytosol | - | - | -
EX_protein_Cre06.g272150 | -> protein_Cre06.g272150 + 0.0120718 proteinWC | cytosol | - | - | -
EX_protein_Cre02.g078300 | -> protein_Cre02.g078300 + 0.00728942 proteinWC | cytosol | - | - | -
EX_protein_Cre03.g197750 | -> protein_Cre03.g197750 + 0.0218901 proteinWC | cytosol | - | - | -
EX_protein_Cre10.g458450 | -> protein_Cre10.g458450 + 0.0180036 proteinWC | cytosol | - | - | -
EX_protein_Cre07.g325748 | -> protein_Cre07.g325748 + 0.14908 proteinWC | cytosol | - | - | -

Subsystem: Exchange